# Phenylalanine metabolism - Mycobacterium tuberculosis EAI5/NITR206
KEGG pathway mtue00360
Organism: Mycobacterium tuberculosis EAI5/NITR206 (Prokaryotes > Bacteria > Actinomycetota > Mycobacterium)
Genes are placed on KEGG's reference pathway by orthology. The organism may not use every step.
Class: Metabolism > Amino acid metabolism

Reactions:
* trans-Cinnamate => cis-3-(3-Carboxyethenyl)-3,5-cyclohexadiene-1,2-diol. trans-Cinnamate + Oxygen + NADH + H+ <=> cis-3-(3-Carboxyethenyl)-3,5-cyclohexadiene-1,2-diol + NAD+ (R06783, EC 1.14.12.19). Catalysed by 3-phenylpropionate/trans-cinnamate dioxygenase ferredoxin reductase component: J114_09960.
* 2-Hydroxy-2,4-pentadienoate => 4-Hydroxy-2-oxopentanoate. 2-Hydroxy-2,4-pentadienoate + H2O <=> 4-Hydroxy-2-oxopentanoate (R02601, EC 4.2.1.80). Catalysed by 2-keto-4-pentenoate hydratase: J114_18910.
* 4-Hydroxy-2-oxopentanoate => Acetaldehyde. Acetaldehyde + Pyruvate <=> 4-Hydroxy-2-oxopentanoate (R00750, EC 4.1.3.39). Catalysed by 4-hydroxy 2-oxovalerate aldolase: J114_18570, J114_18900.
* Acetaldehyde <=> Acetyl-CoA. Acetaldehyde + CoA + NAD+ <=> Acetyl-CoA + NADH + H+ (R00228, EC 1.2.1.10). Catalysed by acetaldehyde dehydrogenase: J114_18905.
* 5-Carboxy-2-pentenoyl-CoA => (3S)-3-Hydroxyadipyl-CoA. 5-Carboxy-2-pentenoyl-CoA + H2O <=> (3S)-3-Hydroxyadipyl-CoA (R06942, EC 4.2.1.17). Catalysed by enoyl-CoA hydratase: J114_05780, J114_13295, J114_07900, J114_16250.
* (3S)-3-Hydroxyadipyl-CoA => 3-Oxoadipyl-CoA. (3S)-3-Hydroxyadipyl-CoA + NAD+ <=> 3-Oxoadipyl-CoA + NADH + H+ (R06941, EC 1.1.1.157). Catalysed by 3-hydroxybutyryl-CoA dehydrogenase: J114_09160, J114_02490.
* Phenylpropanoate => cis-3-(Carboxy-ethyl)-3,5-cyclo-hexadiene-1,2-diol. Phenylpropanoate + Oxygen + NADH + H+ <=> cis-3-(Carboxy-ethyl)-3,5-cyclo-hexadiene-1,2-diol + NAD+ (R06782, EC 1.14.12.19). Catalysed by 3-phenylpropionate/trans-cinnamate dioxygenase ferredoxin reductase component: J114_09960.
* Phenylpyruvate <=> L-Phenylalanine. L-Phenylalanine + 2-Oxoglutarate <=> Phenylpyruvate + L-Glutamate (R00694, EC 2.6.1.9). Catalysed by histidinol-phosphate aminotransferase: J114_08560, J114_11950.
* 2-Phenylacetamide => Phenylacetic acid. 2-Phenylacetamide + H2O <=> Phenylacetic acid + Ammonia (R02540, EC 3.5.1.4). Catalysed by amidase: J114_12655, J114_16995, J114_18100, J114_06810, J114_15410.
* L-Phenylalanine => 2-Phenylacetamide. L-Phenylalanine + Oxygen <=> 2-Phenylacetamide + CO2 (R00698, EC 1.11.1.21). Catalysed by catalase-peroxidase: J114_10175.
* Phenethylamine <=> Phenylacetaldehyde. Phenethylamine + Oxygen + H2O <=> Phenylacetaldehyde + Ammonia + Hydrogen peroxide (R02613, EC 1.4.3.4). Catalysed by monoamine oxidase: J114_16965.

Compounds on the reference map, across all species:
Pyruvate; Acetyl-CoA; Succinate; L-Phenylalanine; L-Tyrosine; Acetaldehyde; Succinyl-CoA; Fumarate; Phenylpyruvate; trans-Cinnamate; Benzoyl-CoA; Phenylacetyl-CoA; 2-Hydroxy-2,4-pentadienoate; Phenylacetaldehyde; 4-Hydroxyphenylacetate; 3-(2-Hydroxyphenyl)propanoate; trans-2-Hydroxycinnamate; alpha-Oxo-benzeneacetic acid; 3-Oxoadipyl-CoA; D-Phenylalanine; 2-Phenylacetamide; 2-Hydroxy-3-phenylpropenoate; N-Acetyl-L-phenylalanine; 4-Hydroxy-2-oxopentanoate; 3-(2,3-Dihydroxyphenyl)propanoate; Phenylacetylglutamine; 2-Hydroxy-6-oxonona-2,4-diene-1,9-dioate; Phenethylamine; 3-Hydroxyphenylacetate; Phenylacetylglycine; Phenyllactate; Phenylpropanoate; 2-Hydroxyphenylacetate; Phenylethyl alcohol; 2,6-Dihydroxyphenylacetate; Phenylacetic acid; 3-(3-Hydroxyphenyl)propanoic acid; cis-3-(Carboxy-ethyl)-3,5-cyclo-hexadiene-1,2-diol; trans-3-Hydroxycinnamate; cis-3-(3-Carboxyethenyl)-3,5-cyclohexadiene-1,2-diol; trans-2,3-Dihydroxycinnamate; 2-Hydroxy-6-ketononatrienedioate; 5-Carboxy-2-pentenoyl-CoA; (3S)-3-Hydroxyadipyl-CoA; Phenylglyoxylyl-CoA; 3-Oxo-5,6-dehydrosuberyl-CoA; 3-Oxo-5,6-dehydrosuberyl-CoA semialdehyde; 2-Oxepin-2(3H)-ylideneacetyl-CoA; 2-(1,2-Epoxy-1,2-dihydrophenyl)acetyl-CoA

Related pathways:
* Glycolysis / Gluconeogenesis; Citrate cycle (TCA cycle); Tyrosine metabolism; Benzoate degradation; Phenylalanine, tyrosine and tryptophan biosynthesis; Styrene degradation
